Metabolic pathways - Sinorhizobium kummerowiae (part 1 of 9)
KEGG pathway skm01100
Organism: Sinorhizobium kummerowiae (Prokaryotes > Bacteria > Alphaproteobacteria > Sinorhizobium)
Derived from the reference map by orthology, which does not show that the pathway is active here.
Class: Pathway map

Fatty acid biosynthesis, elongation (module M00083, complete in this genome):
(1) Acetyl-[acyl-carrier protein] + Malonyl-[acyl-carrier protein] <=> Acetoacetyl-[acp]. Acetyl-[acyl-carrier protein] + Malonyl-[acyl-carrier protein] <=> Acetoacetyl-[acp] + CO2 + Acyl-carrier protein (R04355, EC 2.3.1.179, 2.3.1.41). Catalysed by 3-oxoacyl-[acyl-carrier-protein] synthase I: fabB (PZL22_003863); 3-oxoacyl-[acyl-carrier-protein] synthase II: PZL22_002188, PZL22_002189, fabF (PZL22_004762).
(2) Acetoacetyl-[acp] <=> (3R)-3-Hydroxybutanoyl-[acyl-carrier protein]. (3R)-3-Hydroxybutanoyl-[acyl-carrier protein] + NADP+ <=> Acetoacetyl-[acp] + NADPH + H+ (R04533, EC 1.1.1.100). Catalysed by 3-oxoacyl-[acyl-carrier protein] reductase: PZL22_001215, PZL22_003334, PZL22_003979, fabG (PZL22_004760), PZL22_004890, hsnC (PZL22_006160), PZL22_006227.
(3) (3R)-3-Hydroxybutanoyl-[acyl-carrier protein] <=> But-2-enoyl-[acyl-carrier protein]. (3R)-3-Hydroxybutanoyl-[acyl-carrier protein] <=> But-2-enoyl-[acyl-carrier protein] + H2O (R04428, EC 4.2.1.59). Catalysed by 3-hydroxyacyl-[acyl-carrier protein] dehydratase / trans-2-decenoyl-[acyl-carrier protein] isomerase: fabA (PZL22_003864); 3-hydroxyacyl-[acyl-carrier-protein] dehydratase: fabZ (PZL22_001666), PZL22_002190.
(4) But-2-enoyl-[acyl-carrier protein] <=> Butyryl-[acp]. Butyryl-[acp] + NAD+ <=> But-2-enoyl-[acyl-carrier protein] + NADH + H+ (R04429, EC 1.3.1.9). Catalysed by enoyl-[acyl-carrier protein] reductase I: fabI (PZL22_003862), fabI (PZL22_004509). Alternatively: Butyryl-[acp] + NADP+ <=> But-2-enoyl-[acyl-carrier protein] + NADPH + H+ (R04430, EC 1.3.1.10). Catalysed by enoyl-[acyl-carrier protein] reductase I: fabI.
(5) Butyryl-[acp] + Malonyl-[acyl-carrier protein] <=> 3-Oxohexanoyl-[acp]. Butyryl-[acp] + Malonyl-[acyl-carrier protein] <=> 3-Oxohexanoyl-[acp] + CO2 + Acyl-carrier protein (R04952, EC 2.3.1.179, 2.3.1.41). Catalysed by 3-oxoacyl-[acyl-carrier-protein] synthase I: fabB; 3-oxoacyl-[acyl-carrier-protein] synthase II: PZL22_002188, PZL22_002189, fabF.
(6) 3-Oxohexanoyl-[acp] <=> (3R)-3-Hydroxyhexanoyl-[acyl-carrier protein]. (3R)-3-Hydroxyhexanoyl-[acyl-carrier protein] + NADP+ <=> 3-Oxohexanoyl-[acp] + NADPH + H+ (R04953, EC 1.1.1.100). Catalysed by 3-oxoacyl-[acyl-carrier protein] reductase: PZL22_001215, PZL22_003334, PZL22_003979, fabG, PZL22_004890, hsnC, PZL22_006227.
(7) (3R)-3-Hydroxyhexanoyl-[acyl-carrier protein] <=> trans-Hex-2-enoyl-[acp]. (3R)-3-Hydroxyhexanoyl-[acyl-carrier protein] <=> trans-Hex-2-enoyl-[acp] + H2O (R04954, EC 4.2.1.59). Catalysed by 3-hydroxyacyl-[acyl-carrier protein] dehydratase / trans-2-decenoyl-[acyl-carrier protein] isomerase: fabA; 3-hydroxyacyl-[acyl-carrier-protein] dehydratase: fabZ, PZL22_002190.
(8) trans-Hex-2-enoyl-[acp] <=> Hexanoyl-[acp]. Hexanoyl-[acp] + NAD+ <=> trans-Hex-2-enoyl-[acp] + NADH + H+ (R04955, EC 1.3.1.9). Catalysed by enoyl-[acyl-carrier protein] reductase I: fabI. Alternatively: Hexanoyl-[acp] + NADP+ <=> trans-Hex-2-enoyl-[acp] + NADPH + H+ (R04956, EC 1.3.1.10). Catalysed by enoyl-[acyl-carrier protein] reductase I: fabI.
(9) Hexanoyl-[acp] + Malonyl-[acyl-carrier protein] <=> 3-Oxooctanoyl-[acp]. Hexanoyl-[acp] + Malonyl-[acyl-carrier protein] <=> 3-Oxooctanoyl-[acp] + CO2 + Acyl-carrier protein (R04957, EC 2.3.1.179, 2.3.1.41). Catalysed by 3-oxoacyl-[acyl-carrier-protein] synthase I: fabB; 3-oxoacyl-[acyl-carrier-protein] synthase II: PZL22_002188, PZL22_002189, fabF.
(10) 3-Oxooctanoyl-[acp] <=> (3R)-3-Hydroxyoctanoyl-[acyl-carrier protein]. (3R)-3-Hydroxyoctanoyl-[acyl-carrier protein] + NADP+ <=> 3-Oxooctanoyl-[acp] + NADPH + H+ (R04536, EC 1.1.1.100). Catalysed by 3-oxoacyl-[acyl-carrier protein] reductase: PZL22_001215, PZL22_003334, PZL22_003979, fabG, PZL22_004890, hsnC, PZL22_006227.
(11) (3R)-3-Hydroxyoctanoyl-[acyl-carrier protein] <=> trans-Oct-2-enoyl-[acp]. (3R)-3-Hydroxyoctanoyl-[acyl-carrier protein] <=> trans-Oct-2-enoyl-[acp] + H2O (R04537, EC 4.2.1.59). Catalysed by 3-hydroxyacyl-[acyl-carrier protein] dehydratase / trans-2-decenoyl-[acyl-carrier protein] isomerase: fabA; 3-hydroxyacyl-[acyl-carrier-protein] dehydratase: fabZ, PZL22_002190.
(12) trans-Oct-2-enoyl-[acp] <=> Octanoyl-[acp]. Octanoyl-[acp] + NAD+ <=> trans-Oct-2-enoyl-[acp] + NADH + H+ (R04958, EC 1.3.1.9). Catalysed by enoyl-[acyl-carrier protein] reductase I: fabI. Alternatively: Octanoyl-[acp] + NADP+ <=> trans-Oct-2-enoyl-[acp] + NADPH + H+ (R04959, EC 1.3.1.10). Catalysed by enoyl-[acyl-carrier protein] reductase I: fabI.
(13) Octanoyl-[acp] + Malonyl-[acyl-carrier protein] <=> 3-Oxodecanoyl-[acp]. Octanoyl-[acp] + Malonyl-[acyl-carrier protein] <=> 3-Oxodecanoyl-[acp] + CO2 + Acyl-carrier protein (R04960, EC 2.3.1.179, 2.3.1.41). Catalysed by 3-oxoacyl-[acyl-carrier-protein] synthase I: fabB; 3-oxoacyl-[acyl-carrier-protein] synthase II: PZL22_002188, PZL22_002189, fabF.
(14) 3-Oxodecanoyl-[acp] <=> (3R)-3-Hydroxydecanoyl-[acyl-carrier protein]. (3R)-3-Hydroxydecanoyl-[acyl-carrier protein] + NADP+ <=> 3-Oxodecanoyl-[acp] + NADPH (R04534, EC 1.1.1.100). Catalysed by 3-oxoacyl-[acyl-carrier protein] reductase: PZL22_001215, PZL22_003334, PZL22_003979, fabG, PZL22_004890, hsnC, PZL22_006227.
(15) (3R)-3-Hydroxydecanoyl-[acyl-carrier protein] <=> trans-Dec-2-enoyl-[acp]. (3R)-3-Hydroxydecanoyl-[acyl-carrier protein] <=> trans-Dec-2-enoyl-[acp] + H2O (R04535, EC 4.2.1.59). Catalysed by 3-hydroxyacyl-[acyl-carrier protein] dehydratase / trans-2-decenoyl-[acyl-carrier protein] isomerase: fabA; 3-hydroxyacyl-[acyl-carrier-protein] dehydratase: fabZ, PZL22_002190.
(16) trans-Dec-2-enoyl-[acp] <=> Decanoyl-[acp]. Decanoyl-[acp] + NAD+ <=> trans-Dec-2-enoyl-[acp] + NADH + H+ (R04961, EC 1.3.1.9). Catalysed by enoyl-[acyl-carrier protein] reductase I: fabI. Alternatively: Decanoyl-[acp] + NADP+ <=> trans-Dec-2-enoyl-[acp] + NADPH + H+ (R04962, EC 1.3.1.10). Catalysed by enoyl-[acyl-carrier protein] reductase I: fabI.
(17) Decanoyl-[acp] + Malonyl-[acyl-carrier protein] <=> 3-Oxododecanoyl-[acp]. Decanoyl-[acp] + Malonyl-[acyl-carrier protein] <=> 3-Oxododecanoyl-[acp] + CO2 + Acyl-carrier protein (R04963, EC 2.3.1.179, 2.3.1.41). Catalysed by 3-oxoacyl-[acyl-carrier-protein] synthase I: fabB; 3-oxoacyl-[acyl-carrier-protein] synthase II: PZL22_002188, PZL22_002189, fabF.
(18) 3-Oxododecanoyl-[acp] <=> (3R)-3-Hydroxydodecanoyl-[acyl-carrier protein]. (3R)-3-Hydroxydodecanoyl-[acyl-carrier protein] + NADP+ <=> 3-Oxododecanoyl-[acp] + NADPH + H+ (R04964, EC 1.1.1.100). Catalysed by 3-oxoacyl-[acyl-carrier protein] reductase: PZL22_001215, PZL22_003334, PZL22_003979, fabG, PZL22_004890, hsnC, PZL22_006227.
(19) (3R)-3-Hydroxydodecanoyl-[acyl-carrier protein] <=> trans-Dodec-2-enoyl-[acp]. (3R)-3-Hydroxydodecanoyl-[acyl-carrier protein] <=> trans-Dodec-2-enoyl-[acp] + H2O (R04965, EC 4.2.1.59). Catalysed by 3-hydroxyacyl-[acyl-carrier protein] dehydratase / trans-2-decenoyl-[acyl-carrier protein] isomerase: fabA; 3-hydroxyacyl-[acyl-carrier-protein] dehydratase: fabZ, PZL22_002190.
(20) trans-Dodec-2-enoyl-[acp] <=> Dodecanoyl-[acyl-carrier protein]. Dodecanoyl-[acyl-carrier protein] + NAD+ <=> trans-Dodec-2-enoyl-[acp] + NADH + H+ (R04724, EC 1.3.1.9). Catalysed by enoyl-[acyl-carrier protein] reductase I: fabI. Alternatively: Dodecanoyl-[acyl-carrier protein] + NADP+ <=> trans-Dodec-2-enoyl-[acp] + NADPH + H+ (R04725, EC 1.3.1.10). Catalysed by enoyl-[acyl-carrier protein] reductase I: fabI.
(21) Dodecanoyl-[acyl-carrier protein] + Malonyl-[acyl-carrier protein] <=> 3-Oxotetradecanoyl-[acp]. Dodecanoyl-[acyl-carrier protein] + Malonyl-[acyl-carrier protein] <=> 3-Oxotetradecanoyl-[acp] + CO2 + Acyl-carrier protein (R04726, EC 2.3.1.179, 2.3.1.41). Catalysed by 3-oxoacyl-[acyl-carrier-protein] synthase I: fabB; 3-oxoacyl-[acyl-carrier-protein] synthase II: PZL22_002188, PZL22_002189, fabF.
(22) 3-Oxotetradecanoyl-[acp] <=> (3R)-3-Hydroxytetradecanoyl-[acyl-carrier protein]. (3R)-3-Hydroxytetradecanoyl-[acyl-carrier protein] + NADP+ <=> 3-Oxotetradecanoyl-[acp] + NADPH + H+ (R04566, EC 1.1.1.100). Catalysed by 3-oxoacyl-[acyl-carrier protein] reductase: PZL22_001215, PZL22_003334, PZL22_003979, fabG, PZL22_004890, hsnC, PZL22_006227.
(23) (3R)-3-Hydroxytetradecanoyl-[acyl-carrier protein] <=> trans-Tetradec-2-enoyl-[acp]. (3R)-3-Hydroxytetradecanoyl-[acyl-carrier protein] <=> trans-Tetradec-2-enoyl-[acp] + H2O (R04568, EC 4.2.1.59). Catalysed by 3-hydroxyacyl-[acyl-carrier protein] dehydratase / trans-2-decenoyl-[acyl-carrier protein] isomerase: fabA; 3-hydroxyacyl-[acyl-carrier-protein] dehydratase: fabZ, PZL22_002190.
(24) trans-Tetradec-2-enoyl-[acp] <=> Tetradecanoyl-[acp]. Tetradecanoyl-[acp] + NAD+ <=> trans-Tetradec-2-enoyl-[acp] + NADH + H+ (R04966, EC 1.3.1.9). Catalysed by enoyl-[acyl-carrier protein] reductase I: fabI. Alternatively: Tetradecanoyl-[acp] + NADP+ <=> trans-Tetradec-2-enoyl-[acp] + NADPH + H+ (R04967, EC 1.3.1.10). Catalysed by enoyl-[acyl-carrier protein] reductase I: fabI.
(25) Tetradecanoyl-[acp] + Malonyl-[acyl-carrier protein] <=> 3-Oxohexadecanoyl-[acp]. Tetradecanoyl-[acp] + Malonyl-[acyl-carrier protein] <=> 3-Oxohexadecanoyl-[acp] + CO2 + Acyl-carrier protein (R04968, EC 2.3.1.179, 2.3.1.41). Catalysed by 3-oxoacyl-[acyl-carrier-protein] synthase I: fabB; 3-oxoacyl-[acyl-carrier-protein] synthase II: PZL22_002188, PZL22_002189, fabF.
(26) 3-Oxohexadecanoyl-[acp] <=> (3R)-3-Hydroxypalmitoyl-[acyl-carrier protein]. (3R)-3-Hydroxypalmitoyl-[acyl-carrier protein] + NADP+ <=> 3-Oxohexadecanoyl-[acp] + NADPH + H+ (R04543, EC 1.1.1.100). Catalysed by 3-oxoacyl-[acyl-carrier protein] reductase: PZL22_001215, PZL22_003334, PZL22_003979, fabG, PZL22_004890, hsnC, PZL22_006227.
(27) (3R)-3-Hydroxypalmitoyl-[acyl-carrier protein] <=> trans-Hexadec-2-enoyl-[acp]. (3R)-3-Hydroxypalmitoyl-[acyl-carrier protein] <=> trans-Hexadec-2-enoyl-[acp] + H2O (R04544, EC 4.2.1.59). Catalysed by 3-hydroxyacyl-[acyl-carrier protein] dehydratase / trans-2-decenoyl-[acyl-carrier protein] isomerase: fabA; 3-hydroxyacyl-[acyl-carrier-protein] dehydratase: fabZ, PZL22_002190.
(28) trans-Hexadec-2-enoyl-[acp] <=> Hexadecanoyl-[acp]. Hexadecanoyl-[acp] + NAD+ <=> trans-Hexadec-2-enoyl-[acp] + NADH + H+ (R04969, EC 1.3.1.9). Catalysed by enoyl-[acyl-carrier protein] reductase I: fabI. Alternatively: Hexadecanoyl-[acp] + NADP+ <=> trans-Hexadec-2-enoyl-[acp] + NADPH + H+ (R04970, EC 1.3.1.10). Catalysed by enoyl-[acyl-carrier protein] reductase I: fabI.

Reductive pentose phosphate cycle (Calvin cycle) (module M00165, complete in this genome):
(1) CO2 + D-Ribulose 1,5-bisphosphate <=> 3-Phospho-D-glycerate. D-Ribulose 1,5-bisphosphate + CO2 + H2O <=> 2 3-Phospho-D-glycerate (R00024, EC 4.1.1.39). Catalysed by ribulose-bisphosphate carboxylase large chain: PZL22_000969; ribulose-bisphosphate carboxylase small chain: PZL22_000968.
(2) 3-Phospho-D-glycerate <=> 3-Phospho-D-glyceroyl phosphate. ATP + 3-Phospho-D-glycerate <=> ADP + 3-Phospho-D-glyceroyl phosphate (R01512, EC 2.7.2.3). Catalysed by phosphoglycerate kinase: PZL22_003069.
(3) 3-Phospho-D-glyceroyl phosphate <=> D-Glyceraldehyde 3-phosphate. D-Glyceraldehyde 3-phosphate + Orthophosphate + NAD+ <=> 3-Phospho-D-glyceroyl phosphate + NADH + H+ (R01061, EC 1.2.1.12). Catalysed by glyceraldehyde 3-phosphate dehydrogenase (phosphorylating): gap (PZL22_003067).
(4) D-Glyceraldehyde 3-phosphate <=> Glycerone phosphate (R01015, EC 5.3.1.1). Catalysed by triosephosphate isomerase (TIM): tpiA (PZL22_001598).
(5) D-Glyceraldehyde 3-phosphate + Glycerone phosphate <=> D-Fructose 1,6-bisphosphate. D-Fructose 1,6-bisphosphate <=> Glycerone phosphate + D-Glyceraldehyde 3-phosphate (R01068, EC 4.1.2.13). Catalysed by fructose-bisphosphate aldolase, class I: PZL22_003071; fructose-bisphosphate aldolase, class II: fba (PZL22_000117), fba (PZL22_000970).
(6) D-Fructose 1,6-bisphosphate <=> D-Fructose 6-phosphate. D-Fructose 1,6-bisphosphate + H2O <=> D-Fructose 6-phosphate + Orthophosphate (R00762, EC 3.1.3.11). Catalysed by fructose-1,6-bisphosphatase I: PZL22_000973.
(7) D-Fructose 6-phosphate + D-Glyceraldehyde 3-phosphate <=> D-Erythrose 4-phosphate + D-Xylulose 5-phosphate (R01067, EC 2.2.1.1). Catalysed by transketolase: tkt (PZL22_000971), tkt (PZL22_003066).
(8) D-Erythrose 4-phosphate + Glycerone phosphate <=> Sedoheptulose 1,7-bisphosphate. Sedoheptulose 1,7-bisphosphate <=> Glycerone phosphate + D-Erythrose 4-phosphate (R01829, EC 4.1.2.13). Catalysed by fructose-bisphosphate aldolase, class I: PZL22_003071; fructose-bisphosphate aldolase, class II: fba.
(9) From the product of step 7: D-Erythrose 4-phosphate + D-Fructose 6-phosphate <=> Sedoheptulose 7-phosphate + D-Glyceraldehyde 3-phosphate. Sedoheptulose 7-phosphate + D-Glyceraldehyde 3-phosphate <=> D-Erythrose 4-phosphate + D-Fructose 6-phosphate (R08575, EC 2.2.1.2). Catalysed by transaldolase: fsa (PZL22_003362).
(10) From the product of step 8: Sedoheptulose 1,7-bisphosphate <=> Sedoheptulose 7-phosphate. Reaction R01845. No gene is listed for this step.
(11) Sedoheptulose 7-phosphate + D-Glyceraldehyde 3-phosphate <=> D-Ribose 5-phosphate + D-Xylulose 5-phosphate (R01641, EC 2.2.1.1). Catalysed by transketolase: tkt.
(12) D-Ribose 5-phosphate <=> D-Ribulose 5-phosphate (R01056, EC 5.3.1.6). Catalysed by ribose 5-phosphate isomerase A: rpiA (PZL22_002111); ribose 5-phosphate isomerase B: rpiB (PZL22_001135).
(13) From the product of step 11: D-Xylulose 5-phosphate <=> D-Ribulose 5-phosphate. D-Ribulose 5-phosphate <=> D-Xylulose 5-phosphate (R01529, EC 5.1.3.1). Catalysed by ribulose-phosphate 3-epimerase: rpe (PZL22_000966), rpe (PZL22_002009).
(14) D-Ribulose 5-phosphate <=> D-Ribulose 1,5-bisphosphate. ATP + D-Ribulose 5-phosphate <=> ADP + D-Ribulose 1,5-bisphosphate (R01523, EC 2.7.1.19). Catalysed by phosphoribulokinase: PZL22_000972.

Tetrahydrofolate biosynthesis, GTP => THF (module M00126, complete in this genome):
(1) GTP <=> Formamidopyrimidine nucleoside triphosphate. GTP + H2O <=> Formamidopyrimidine nucleoside triphosphate (R00428, EC 3.5.4.16). Catalysed by GTP cyclohydrolase IA: folE (PZL22_001580).
(2) Formamidopyrimidine nucleoside triphosphate <=> 2,5-Diaminopyrimidine nucleoside triphosphate. Formamidopyrimidine nucleoside triphosphate + H2O <=> 2,5-Diaminopyrimidine nucleoside triphosphate + Formate (R05046, EC 3.5.4.16). Catalysed by GTP cyclohydrolase IA: folE.
(3) 2,5-Diaminopyrimidine nucleoside triphosphate <=> 2,5-Diamino-6-(5'-triphosphoryl-3',4'-trihydroxy-2'-oxopentyl)-amino-4-oxopyrimidine (R05048, EC 3.5.4.16). Catalysed by GTP cyclohydrolase IA: folE.
(4) 2,5-Diamino-6-(5'-triphosphoryl-3',4'-trihydroxy-2'-oxopentyl)-amino-4-oxopyrimidine <=> 7,8-Dihydroneopterin 3'-triphosphate. 7,8-Dihydroneopterin 3'-triphosphate + H2O <=> 2,5-Diamino-6-(5'-triphosphoryl-3',4'-trihydroxy-2'-oxopentyl)-amino-4-oxopyrimidine (R04639, EC 3.5.4.16). Catalysed by GTP cyclohydrolase IA: folE.
(5) 7,8-Dihydroneopterin 3'-triphosphate <=> Dihydroneopterin phosphate. Reaction R04638. No gene is listed for this step.
(6) Dihydroneopterin phosphate <=> 7,8-Dihydroneopterin. Reaction R04621. No gene is listed for this step.
- Alternative to steps 5-6: 7,8-Dihydroneopterin 3'-triphosphate <=> 7,8-Dihydroneopterin. 7,8-Dihydroneopterin 3'-triphosphate + 3 H2O <=> 7,8-Dihydroneopterin + 3 Orthophosphate (R04620, EC 3.1.3.1). Catalysed by alkaline phosphatase D: PZL22_003413.
(7) 7,8-Dihydroneopterin <=> 6-(Hydroxymethyl)-7,8-dihydropterin. 7,8-Dihydroneopterin <=> Glycolaldehyde + 6-(Hydroxymethyl)-7,8-dihydropterin (R03504, EC 4.1.2.25). Catalysed by 7,8-dihydroneopterin aldolase/epimerase/oxygenase: folB (PZL22_002063).
(8) 6-(Hydroxymethyl)-7,8-dihydropterin <=> 6-Hydroxymethyl-7,8-dihydropterin diphosphate. ATP + 6-(Hydroxymethyl)-7,8-dihydropterin <=> AMP + 6-Hydroxymethyl-7,8-dihydropterin diphosphate (R03503, EC 2.7.6.3). Catalysed by 2-amino-4-hydroxy-6-hydroxymethyldihydropteridine diphosphokinase: folK (PZL22_002062).
(9) From the product of step 7: 6-(Hydroxymethyl)-7,8-dihydropterin <=> Dihydropteroate. 6-(Hydroxymethyl)-7,8-dihydropterin + 4-Aminobenzoate <=> Dihydropteroate + H2O (R03066, EC 2.5.1.15). Catalysed by dihydropteroate synthase: folP (PZL22_002064).
(10) From the product of step 8: 6-Hydroxymethyl-7,8-dihydropterin diphosphate <=> Dihydropteroate. 6-Hydroxymethyl-7,8-dihydropterin diphosphate + 4-Aminobenzoate <=> Diphosphate + Dihydropteroate (R03067, EC 2.5.1.15). Catalysed by dihydropteroate synthase: folP.
(11) Dihydropteroate <=> Dihydrofolate. ATP + Dihydropteroate + L-Glutamate <=> ADP + Orthophosphate + Dihydrofolate (R02237, EC 6.3.2.12, 6.3.2.17). Catalysed by dihydrofolate synthase / folylpolyglutamate synthase: PZL22_003641.
(12) Dihydrofolate <=> Tetrahydrofolate. Tetrahydrofolate + NAD+ <=> Dihydrofolate + NADH + H+ (R00936, EC 1.5.1.3). Catalysed by dihydrofolate reductase: PZL22_002459. Alternatively: Tetrahydrofolate + NADP+ <=> Dihydrofolate + NADPH + H+ (R00939, EC 1.5.1.3). Catalysed by dihydrofolate reductase: PZL22_002459.

Pentose phosphate pathway (Pentose phosphate cycle) (module M00004, complete in this genome):
(1) beta-D-Glucose 6-phosphate <=> D-Glucono-1,5-lactone 6-phosphate. beta-D-Glucose 6-phosphate + NADP+ <=> D-Glucono-1,5-lactone 6-phosphate + NADPH + H+ (R02736, EC 1.1.1.363, 1.1.1.49). Catalysed by glucose-6-phosphate 1-dehydrogenase: zwf (PZL22_004292). Alternatively: beta-D-Glucose 6-phosphate + NAD+ <=> D-Glucono-1,5-lactone 6-phosphate + NADH + H+ (R10907, EC 1.1.1.363). Catalysed by glucose-6-phosphate 1-dehydrogenase: zwf.
(2) D-Glucono-1,5-lactone 6-phosphate <=> 6-Phospho-D-gluconate. D-Glucono-1,5-lactone 6-phosphate + H2O <=> 6-Phospho-D-gluconate (R02035, EC 3.1.1.31). Catalysed by 6-phosphogluconolactonase: pgl (PZL22_004291).
(3) 6-Phospho-D-gluconate <=> D-Ribulose 5-phosphate. 6-Phospho-D-gluconate + NADP+ <=> D-Ribulose 5-phosphate + CO2 + NADPH + H+ (R01528, EC 1.1.1.44). Catalysed by 6-phosphogluconate dehydrogenase: gndA (PZL22_002181). Alternatively: 6-Phospho-D-gluconate + NAD+ <=> D-Ribulose 5-phosphate + CO2 + NADH + H+ (R10221, EC 1.1.1.343). Catalysed by 6-phosphogluconate dehydrogenase: gndA.
(4) D-Ribulose 5-phosphate <=> D-Xylulose 5-phosphate. Reaction R01529 (rpe), as in step 13 of module M00165.
(5) From the product of step 3: D-Ribulose 5-phosphate <=> D-Ribose 5-phosphate. Reaction R01056 (rpiA, rpiB), as in step 12 of module M00165.
(6) D-Ribose 5-phosphate + D-Xylulose 5-phosphate <=> Sedoheptulose 7-phosphate + D-Glyceraldehyde 3-phosphate. Reaction R01641 (tkt), as in step 11 of module M00165.
(7) Sedoheptulose 7-phosphate + D-Glyceraldehyde 3-phosphate <=> D-Erythrose 4-phosphate + D-Fructose 6-phosphate. Reaction R08575 (fsa), as in step 9 of module M00165.
(8) D-Erythrose 4-phosphate + D-Xylulose 5-phosphate <=> D-Fructose 6-phosphate + D-Glyceraldehyde 3-phosphate. Reaction R01067 (tkt), as in step 7 of module M00165.
(9) D-Fructose 6-phosphate <=> alpha-D-Glucose 6-phosphate. alpha-D-Glucose 6-phosphate <=> D-Fructose 6-phosphate (R13199, EC 5.3.1.9). Catalysed by glucose-6-phosphate isomerase: pgi (PZL22_004100).
(10) alpha-D-Glucose 6-phosphate <=> beta-D-Glucose 6-phosphate (R02739, EC 5.3.1.9). Catalysed by glucose-6-phosphate isomerase: pgi.

Citrate cycle (TCA cycle, Krebs cycle) (module M00009, complete in this genome):
(1) Acetyl-CoA + Oxaloacetate <=> Citrate. Citrate + CoA <=> Acetyl-CoA + H2O + Oxaloacetate (R00351, EC 2.3.3.1). Catalysed by citrate synthase: gltA (PZL22_001670).
(2) Citrate <=> Isocitrate. Citrate <=> cis-Aconitate + H2O (R01325, EC 4.2.1.3). Catalysed by aconitate hydratase: acnA (PZL22_000009), acnA (PZL22_003501). Then: Isocitrate <=> cis-Aconitate + H2O (R01900, EC 4.2.1.3). Catalysed by aconitate hydratase: acnA. Alternatively: Citrate <=> Isocitrate (R01324, EC 4.2.1.3). Catalysed by aconitate hydratase: acnA.
(3) Isocitrate <=> 2-Oxoglutarate. Isocitrate + NADP+ <=> Oxalosuccinate + NADPH + H+ (R01899, EC 1.1.1.42). Catalysed by isocitrate dehydrogenase: PZL22_002046. Then: Oxalosuccinate <=> 2-Oxoglutarate + CO2 (R00268, EC 1.1.1.42). Catalysed by isocitrate dehydrogenase: PZL22_002046. Alternatively: Isocitrate + NADP+ <=> 2-Oxoglutarate + CO2 + NADPH + H+ (R00267, EC 1.1.1.42). Catalysed by isocitrate dehydrogenase: PZL22_002046.
(4) 2-Oxoglutarate + Enzyme N6-(lipoyl)lysine => [Dihydrolipoyllysine-residue succinyltransferase] S-succinyldihydrolipoyllysine. 2-Oxoglutarate + Thiamin diphosphate <=> 3-Carboxy-1-hydroxypropyl-ThPP + CO2 (R00621, EC 1.2.4.2). Catalysed by 2-oxoglutarate dehydrogenase E1 component: PZL22_003375. Then: 3-Carboxy-1-hydroxypropyl-ThPP + Enzyme N6-(lipoyl)lysine <=> [Dihydrolipoyllysine-residue succinyltransferase] S-succinyldihydrolipoyllysine + Thiamin diphosphate (R03316, EC 1.2.4.2). Catalysed by 2-oxoglutarate dehydrogenase E1 component: PZL22_003375. Alternatively: 2-Oxoglutarate + Enzyme N6-(lipoyl)lysine <=> [Dihydrolipoyllysine-residue succinyltransferase] S-succinyldihydrolipoyllysine + CO2 (R01700, EC 1.2.4.2). Catalysed by 2-oxoglutarate dehydrogenase E1 component: PZL22_003375.
(5) [Dihydrolipoyllysine-residue succinyltransferase] S-succinyldihydrolipoyllysine => Succinyl-CoA + Enzyme N6-(dihydrolipoyl)lysine. Succinyl-CoA + Enzyme N6-(dihydrolipoyl)lysine <=> CoA + [Dihydrolipoyllysine-residue succinyltransferase] S-succinyldihydrolipoyllysine (R02570, EC 2.3.1.61). Catalysed by 2-oxoglutarate dehydrogenase E2 component (dihydrolipoamide succinyltransferase): PZL22_000797, odhB (PZL22_003374).
(6) Enzyme N6-(dihydrolipoyl)lysine <=> Enzyme N6-(lipoyl)lysine. Enzyme N6-(dihydrolipoyl)lysine + NAD+ <=> Enzyme N6-(lipoyl)lysine + NADH + H+ (R07618, EC 1.8.1.4). Catalysed by dihydrolipoyl dehydrogenase: lpdA (PZL22_001611), lpdA (PZL22_003252), lpdA (PZL22_003370).
(7) Succinyl-CoA <=> Succinate. ATP + Succinate + CoA <=> ADP + Orthophosphate + Succinyl-CoA (R00405, EC 6.2.1.5). Catalysed by succinyl-CoA synthetase alpha subunit: sucD (PZL22_003376); succinyl-CoA synthetase beta subunit: sucC (PZL22_003377).
(8) Succinate <=> Fumarate. Quinone + Succinate <=> Hydroquinone + Fumarate (R02164, EC 1.3.5.1). Catalysed by succinate dehydrogenase flavoprotein subunit: sdhA (PZL22_003392); succinate dehydrogenase iron-sulfur subunit: PZL22_003391; succinate dehydrogenase cytochrome b subunit: sdhC (PZL22_003394); succinate dehydrogenase membrane anchor subunit: sdhD (PZL22_003393).
(9) Fumarate <=> (S)-Malate. (S)-Malate <=> Fumarate + H2O (R01082, EC 4.2.1.2). Catalysed by fumarate hydratase, class II: fumC (PZL22_002114).
(10) (S)-Malate <=> Oxaloacetate. (S)-Malate + NAD+ <=> Oxaloacetate + NADH + H+ (R00342, EC 1.1.1.37). Catalysed by malate dehydrogenase: mdh (PZL22_003378).

Valine/isoleucine biosynthesis, pyruvate => valine / 2-oxobutanoate => isoleucine (module M00019, complete in this genome):
(1) Pyruvate <=> (S)-2-Acetolactate. (S)-2-Acetolactate + CO2 <=> 2 Pyruvate (R00226, EC 2.2.1.6). Catalysed by acetolactate synthase I/II/III large subunit: PZL22_002447, PZL22_002542, PZL22_004171, PZL22_006226; acetolactate synthase I/III small subunit: ilvN (PZL22_002446).
(2) (S)-2-Acetolactate <=> 3-Hydroxy-3-methyl-2-oxobutanoic acid (R05071, EC 1.1.1.86). Catalysed by ketol-acid reductoisomerase: ilvC (PZL22_002401).
(3) 3-Hydroxy-3-methyl-2-oxobutanoic acid => (R)-2,3-Dihydroxy-3-methylbutanoate. (R)-2,3-Dihydroxy-3-methylbutanoate + NADP+ <=> 3-Hydroxy-3-methyl-2-oxobutanoic acid + NADPH + H+ (R04440, EC 1.1.1.86). Catalysed by ketol-acid reductoisomerase: ilvC.
- Alternative to steps 2-3: (S)-2-Acetolactate => (R)-2,3-Dihydroxy-3-methylbutanoate. (R)-2,3-Dihydroxy-3-methylbutanoate + NADP+ <=> (S)-2-Acetolactate + NADPH + H+ (R04439, EC 1.1.1.86). Catalysed by ketol-acid reductoisomerase: ilvC.
(4) (R)-2,3-Dihydroxy-3-methylbutanoate <=> 3-Methyl-2-oxobutanoic acid. (R)-2,3-Dihydroxy-3-methylbutanoate <=> 3-Methyl-2-oxobutanoic acid + H2O (R04441, EC 4.2.1.9). Catalysed by dihydroxy-acid dehydratase: ilvD (PZL22_003144).
(5) 3-Methyl-2-oxobutanoic acid <=> L-Valine. L-Valine + 2-Oxoglutarate <=> 3-Methyl-2-oxobutanoic acid + L-Glutamate (R01214, EC 2.6.1.42). Catalysed by branched-chain amino acid aminotransferase: PZL22_003837, PZL22_004588.
(6) New starting compound: 2-Oxobutanoate <=> (S)-2-Aceto-2-hydroxybutanoate. Pyruvate + 2-Oxobutanoate <=> (S)-2-Aceto-2-hydroxybutanoate + CO2 (R08648, EC 2.2.1.6). Catalysed by acetolactate synthase I/II/III large subunit: PZL22_002447, PZL22_002542, PZL22_004171, PZL22_006226; acetolactate synthase I/III small subunit: ilvN.
(7) (S)-2-Aceto-2-hydroxybutanoate <=> (R)-3-Hydroxy-3-methyl-2-oxopentanoate (R05069, EC 1.1.1.86). Catalysed by ketol-acid reductoisomerase: ilvC.
(8) (R)-3-Hydroxy-3-methyl-2-oxopentanoate => (R)-2,3-Dihydroxy-3-methylpentanoate. (R)-2,3-Dihydroxy-3-methylpentanoate + NADP+ <=> (R)-3-Hydroxy-3-methyl-2-oxopentanoate + NADPH + H+ (R05068, EC 1.1.1.86). Catalysed by ketol-acid reductoisomerase: ilvC.
(9) (R)-2,3-Dihydroxy-3-methylpentanoate <=> (S)-3-Methyl-2-oxopentanoic acid. (R)-2,3-Dihydroxy-3-methylpentanoate <=> (S)-3-Methyl-2-oxopentanoic acid + H2O (R05070, EC 4.2.1.9). Catalysed by dihydroxy-acid dehydratase: ilvD.
(10) (S)-3-Methyl-2-oxopentanoic acid <=> L-Isoleucine. L-Isoleucine + 2-Oxoglutarate <=> (S)-3-Methyl-2-oxopentanoic acid + L-Glutamate (R02199, EC 2.6.1.42). Catalysed by branched-chain amino acid aminotransferase: PZL22_003837, PZL22_004588.

De novo purine biosynthesis, PRPP + glutamine => IMP (module M00048, complete in this genome):
(1) 5-Phospho-alpha-D-ribose 1-diphosphate + L-Glutamine <=> 5-Phosphoribosylamine. 5-Phosphoribosylamine + Diphosphate + L-Glutamate <=> L-Glutamine + 5-Phospho-alpha-D-ribose 1-diphosphate + H2O (R01072, EC 2.4.2.14). Catalysed by amidophosphoribosyltransferase: purF (PZL22_004742).
(2) 5-Phosphoribosylamine <=> 5'-Phosphoribosylglycinamide. ATP + 5-Phosphoribosylamine + Glycine <=> ADP + Orthophosphate + 5'-Phosphoribosylglycinamide (R04144, EC 6.3.4.13). Catalysed by phosphoribosylamine---glycine ligase: purD (PZL22_004467).
(3) 5'-Phosphoribosylglycinamide <=> 5'-Phosphoribosyl-N-formylglycinamide. 10-Formyltetrahydrofolate + 5'-Phosphoribosylglycinamide <=> Tetrahydrofolate + 5'-Phosphoribosyl-N-formylglycinamide (R04325, EC 2.1.2.2). Catalysed by phosphoribosylglycinamide formyltransferase 1: purN (PZL22_004800).
(4) 5'-Phosphoribosyl-N-formylglycinamide <=> 2-(Formamido)-N1-(5'-phosphoribosyl)acetamidine. ATP + 5'-Phosphoribosyl-N-formylglycinamide + L-Glutamine + H2O <=> ADP + Orthophosphate + 2-(Formamido)-N1-(5'-phosphoribosyl)acetamidine + L-Glutamate (R04463, EC 6.3.5.3). Catalysed by phosphoribosylformylglycinamidine synthase subunit PurS: purS (PZL22_002026); phosphoribosylformylglycinamidine synthase subunit PurQ / glutaminase: purQ (PZL22_002027); phosphoribosylformylglycinamidine synthase subunit PurL: purL (PZL22_002032).
(5) 2-(Formamido)-N1-(5'-phosphoribosyl)acetamidine <=> Aminoimidazole ribotide. ATP + 2-(Formamido)-N1-(5'-phosphoribosyl)acetamidine <=> ADP + Orthophosphate + Aminoimidazole ribotide (R04208, EC 6.3.3.1). Catalysed by phosphoribosylformylglycinamidine cyclo-ligase: purM (PZL22_004801).
(6) Aminoimidazole ribotide <=> 5-Carboxyamino-1-(5-phospho-D-ribosyl)imidazole. ATP + Aminoimidazole ribotide + HCO3- <=> ADP + Orthophosphate + 5-Carboxyamino-1-(5-phospho-D-ribosyl)imidazole (R07404, EC 6.3.4.18). Catalysed by 5-(carboxyamino)imidazole ribonucleotide synthase: PZL22_003090.
(7) 5-Carboxyamino-1-(5-phospho-D-ribosyl)imidazole <=> 1-(5-Phospho-D-ribosyl)-5-amino-4-imidazolecarboxylate (R07405, EC 5.4.99.18). Catalysed by 5-(carboxyamino)imidazole ribonucleotide mutase: purE (PZL22_003089).
(8) 1-(5-Phospho-D-ribosyl)-5-amino-4-imidazolecarboxylate <=> 1-(5'-Phosphoribosyl)-5-amino-4-(N-succinocarboxamide)-imidazole. ATP + 1-(5-Phospho-D-ribosyl)-5-amino-4-imidazolecarboxylate + L-Aspartate <=> ADP + Orthophosphate + 1-(5'-Phosphoribosyl)-5-amino-4-(N-succinocarboxamide)-imidazole (R04591, EC 6.3.2.6). Catalysed by phosphoribosylaminoimidazole-succinocarboxamide synthase: PZL22_002025.
(9) 1-(5'-Phosphoribosyl)-5-amino-4-(N-succinocarboxamide)-imidazole <=> 1-(5'-Phosphoribosyl)-5-amino-4-imidazolecarboxamide. 1-(5'-Phosphoribosyl)-5-amino-4-(N-succinocarboxamide)-imidazole <=> Fumarate + 1-(5'-Phosphoribosyl)-5-amino-4-imidazolecarboxamide (R04559, EC 4.3.2.2). Catalysed by adenylosuccinate lyase: purB (PZL22_002012).
(10) 1-(5'-Phosphoribosyl)-5-amino-4-imidazolecarboxamide <=> 1-(5'-Phosphoribosyl)-5-formamido-4-imidazolecarboxamide. 10-Formyltetrahydrofolate + 1-(5'-Phosphoribosyl)-5-amino-4-imidazolecarboxamide <=> Tetrahydrofolate + 1-(5'-Phosphoribosyl)-5-formamido-4-imidazolecarboxamide (R04560, EC 2.1.2.3). Catalysed by phosphoribosylaminoimidazolecarboxamide formyltransferase / IMP cyclohydrolase: purH (PZL22_003591).
(11) 1-(5'-Phosphoribosyl)-5-formamido-4-imidazolecarboxamide <=> IMP. IMP + H2O <=> 1-(5'-Phosphoribosyl)-5-formamido-4-imidazolecarboxamide (R01127, EC 3.5.4.10). Catalysed by phosphoribosylaminoimidazolecarboxamide formyltransferase / IMP cyclohydrolase: purH.

Cobalamin biosynthesis, aerobic, uroporphyrinogen III => precorrin 2 => cobyrinate a,c-diamide (module M00925, complete in this genome):
(1) Uroporphyrinogen III <=> Precorrin 2. 2 S-Adenosyl-L-methionine + Uroporphyrinogen III <=> 2 S-Adenosyl-L-homocysteine + Precorrin 2 (R03194, EC 2.1.1.107). Catalysed by uroporphyrin-III C-methyltransferase / precorrin-2 dehydrogenase / sirohydrochlorin ferrochelatase: PZL22_000357, cysG (PZL22_001629); uroporphyrin-III C-methyltransferase: cobA (PZL22_002195).
(2) Precorrin 2 <=> Precorrin 3A. S-Adenosyl-L-methionine + Precorrin 2 <=> S-Adenosyl-L-homocysteine + Precorrin 3A + H+ (R03948, EC 2.1.1.130). Catalysed by precorrin-2/cobalt-factor-2 C20-methyltransferase: PZL22_003238.
(3) Precorrin 3A <=> Precorrin 3B. Precorrin 3A + Oxygen + NADH + H+ <=> Precorrin 3B + NAD+ + H2O (R05217, EC 1.14.13.83). Catalysed by precorrin-3B synthase: cobG (PZL22_003240).
(4) Precorrin 3B <=> Precorrin 4. S-Adenosyl-L-methionine + Precorrin 3B <=> S-Adenosyl-L-homocysteine + Precorrin 4 (R05180, EC 2.1.1.131). Catalysed by precorrin-3B C17-methyltransferase / cobalt-factor III methyltransferase: PZL22_003237.
(5) Precorrin 4 <=> Precorrin 5. S-Adenosyl-L-methionine + Precorrin 4 <=> S-Adenosyl-L-homocysteine + Precorrin 5 (R05181, EC 2.1.1.133). Catalysed by precorrin-4/cobalt-precorrin-4 C11-methyltransferase: cobM (PZL22_003234).
